Vitamins and Cofactor Biosynthesis in an organism or community that the file does not name
Subsystem of SRR9206320.asm1 (Gibbons-Lab/2021_microbiome_course_data), a genome-scale metabolic model of an organism or community that the file does not name. It holds 5 reactions and 3 genes.
The model file names no subsystems; reactions are grouped by the subsystem or pathway that their identifiers have in BiGG, VMH, KEGG or MetaCyc, so a group may be only a fragment of its pathway.

1. Hydroxymethylpyrimidine kinase (CTP)
   4-Amino-5-hydroxymethyl-2-methylpyrimidine + CTP → 4-Amino-2-methyl-5-phosphomethylpyrimidine + CDP + H+  (cytosol)
   Genes: k141_29_9

2. Hydroxymethylpyrimidine kinase (UTP)
   4-Amino-5-hydroxymethyl-2-methylpyrimidine + UTP → 4-Amino-2-methyl-5-phosphomethylpyrimidine + H+ + UDP  (cytosol)
   Genes: k141_29_9

3. Hydroxymethylpyrimidine kinase (GTP)
   4-Amino-5-hydroxymethyl-2-methylpyrimidine + GTP → 4-Amino-2-methyl-5-phosphomethylpyrimidine + GDP + H+  (cytosol)
   Genes: k141_29_9

4. 5,10-methylenetetrahydrofolate reductase (FADH2), EC 1.7.99.5
   FADH2 + H+ + 5,10-Methylenetetrahydrofolate → 5-Methyltetrahydrofolate + FAD  (cytosol)
   Genes: k141_167_25

5. Phosphopantothenate-cysteine ligase, EC 6.3.2.5
   D-4'-Phosphopantothenate + CTP + L-Cysteine → N-((R)-4-Phosphopantothenoyl)-L-cysteine + CDP + H+ + Phosphate  (cytosol)
   Genes: k141_171_26